Cyanoamino acid metabolism - Lacticaseibacillus rhamnosus ATCC 8530
KEGG pathway lra00460
Organism: Lacticaseibacillus rhamnosus ATCC 8530 (Prokaryotes > Bacteria > Bacilli > Lacticaseibacillus)
Genes are placed on KEGG's reference pathway by orthology. The organism may not use every step.
Class: Metabolism > Metabolism of other amino acids

Reactions:
- L-Asparagine => L-Aspartate. L-Asparagine + H2O <=> L-Aspartate + Ammonia (R00485, EC 3.5.1.1). Catalysed by L-asparaginase: LRHK_2252.
- Dhurrin => (S)-4-Hydroxymandelonitrile. Dhurrin + H2O <=> (S)-4-Hydroxymandelonitrile + beta-D-Glucose (R10035, EC 3.2.1.21). Catalysed by beta-glucosidase: bglB (LRHK_678).
- Glycine <=> L-Serine. 5,10-Methylenetetrahydrofolate + Glycine + H2O <=> Tetrahydrofolate + L-Serine (R00945, EC 2.1.2.1). Catalysed by glycine hydroxymethyltransferase: LRHK_1165.
- Prunasin => Mandelonitrile. Prunasin + H2O <=> Mandelonitrile + D-Glucose (R02558, EC 3.2.1.21). Catalysed by beta-glucosidase: bglB.
- Amygdalin => Prunasin. Prunasin + D-Glucose <=> Amygdalin + H2O (R02985, EC 3.2.1.21). Catalysed by beta-glucosidase: bglB.
- Lotaustralin => (2R)-2-Hydroxy-2-methylbutanenitrile. Lotaustralin + H2O <=> (2R)-2-Hydroxy-2-methylbutanenitrile + beta-D-Glucose (R10039, EC 3.2.1.21). Catalysed by beta-glucosidase: bglB.
- Linamarin => Acetone cyanohydrin. Linamarin + H2O <=> Acetone cyanohydrin + beta-D-Glucose (R10040, EC 3.2.1.21). Catalysed by beta-glucosidase: bglB.
